Vibrio_cholerae_O395_SEED_model (yw595/SEED): n-Phenylalkanoic acid degradation
Organism: Vibrio cholerae O395
8 reactions and 8 genes.

1. Hexanoyl-CoA:acetyl-CoA C-acyltransferase (rxn03248), EC 2.3.1.16
   Acetyl-CoA + Hexanoyl-CoA <=> CoA + 3-Oxooctanoyl-CoA  (cytosol)
   Genes: (peg.1344) or (peg.3059) or (peg.550)

2. Lauroyl-CoA:acetyl-CoA C-acyltransferase (rxn06510), EC 2.3.1.16
   Acetyl-CoA + Lauroyl-CoA <=> CoA + 3-Oxotetradecanoyl-CoA  (cytosol)
   Genes: (peg.1344) or (peg.3059) or (peg.550)

3. Palmitate:CoA ligase (AMP-forming) (rxn00947), EC 6.2.1.3
   ATP + CoA + H+ + Palmitate => PPi + AMP + Palmitoyl-CoA  (cytosol)
   Genes: (peg.119) or (peg.2225) or (peg.2531) or (peg.2659) or (peg.3133)

4. myristoyl-CoA:acetylCoA C-myristoyltransferase (rxn02804), EC 2.3.1.16
   Acetyl-CoA + Myristoyl-CoA <=> CoA + 3-Oxopalmitoyl-CoA  (cytosol)
   Genes: (peg.1344) or (peg.3059) or (peg.550)

5. Acetyl-CoA:acetyl-CoA C-acetyltransferase (rxn00874), EC 2.3.1.9
   Acetyl-CoA + Butyryl-CoA <=> CoA + 3-Oxohexanoyl-CoA  (cytosol)
   Genes: (peg.1344) or (peg.3059) or (peg.550)

6. Decanoyl-CoA:acetyl-CoA C-acyltransferase (rxn03243), EC 2.3.1.16
   Acetyl-CoA + Decanoyl-CoA <=> CoA + 3-Oxododecanoyl-CoA  (cytosol)
   Genes: (peg.1344) or (peg.3059) or (peg.550)

7. Acetyl-CoA:acetyl-CoA C-acetyltransferase (rxn00178), EC 2.3.1.9
   2 Acetyl-CoA <=> CoA + Acetoacetyl-CoA  (cytosol)
   Genes: (peg.1344) or (peg.3059) or (peg.550)

8. Octanoyl-CoA:acetyl-CoA C-acyltransferase (rxn02680), EC 2.3.1.16
   Acetyl-CoA + Octanoyl-CoA <=> CoA + 3-Oxodecanoyl-CoA  (cytosol)
   Genes: (peg.1344) or (peg.3059) or (peg.550)

Genes: peg.1344, peg.3059, peg.550, peg.119, peg.2225, peg.2531, peg.2659, peg.3133